Purine metabolism in Bacillus cereus NC7401
Subsystem of Path2Models BMID000000140263, a genome-scale metabolic model of Bacillus cereus NC7401. It holds 91 reactions and 110 genes.
The model assigns no subsystems; reactions are grouped by the KEGG pathway of their KEGG reaction, so a group may be only a fragment of its pathway. Arrows are two-way because the pipeline did not curate directions.

1. ATP:pyruvate 2-O-phosphotransferase (MNXR4545_i), EC 2.7.1.40
   pyruvate + ATP <=> H(+) + ADP + phosphoenolpyruvate  (intracellular)
   Genes: BCN_3153 or BCN_4500 or BCN_1495 or BCN_2943 or MetaCyc_GJ71_3260_MONOMER or MetaCyc_GJ71_4609_MONOMER
   KEGG R00200

2. GTP:pyruvate 2-O-phosphotransferase (MNXR59149_i), EC 2.7.1.40
   H(+) + pyruvate + GTP <=> H(+) + GDP(2-) + phosphoenolpyruvate  (intracellular)
   Genes: BCN_3153 or BCN_4500 or BCN_1495
   KEGG R00430

3. 2'-Deoxyguanosine 5'-diphosphate:oxidized-thioredoxin 2'-oxidoreductase (MNXR55888_i), EC 1.17.4.1
   thioredoxin + GDP(2-) <=> thioredoxin disulfide + H2O + dGDP  (intracellular)
   Genes: BCN_1327 or BCN_1328 or BCN_1329 or MetaCyc_GJ71_1437_MONOMER or MetaCyc_GJ71_1438_MONOMER
   KEGG R02019

4. ATP:dGMP phosphotransferase (MNXR55214_i), EC 2.7.4.12, 2.7.4.8
   dGDP + ADP <=> ATP + dGMP(2-)  (intracellular)
   Genes: BCN_3700
   KEGG R02090

5. 2'-Deoxyguanosine 5'-monophosphate phosphohydrolase (MNXR3881_i), EC 3.1.3.2, 3.1.3.31, 3.1.3.5, 3.1.3.6, 3.6.1.11
   H2O + dGMP(2-) <=> 2'-deoxyguanosine + phosphate  (intracellular)
   Genes: BCN_2983 or BCN_4016 or BCN_0015
   KEGG R01968

6. Deoxyguanosine:orthophosphate ribosyltransferase (MNXR4525_i), EC 2.4.2.1, 2.4.2.4
   guanine + 2-deoxy-alpha-D-ribose 1-phosphate(2-) <=> 2'-deoxyguanosine + phosphate  (intracellular)
   Genes: BCN_1442 or BCN_4002
   KEGG R01969

7. ATP:deoxyguanosine 5'-phosphotransferase (MNXR1527_i), EC 2.7.1.113, 2.7.1.74
   H(+) + dGMP(2-) + ADP <=> ATP + 2'-deoxyguanosine  (intracellular)
   Genes: BCN_0016 or BCN_0015 or BCN_2983 or BCN_4016
   KEGG R01967

8. 2'-Deoxyguanosine 5'-triphosphate diphosphohydrolase (MNXR3894_i), EC 3.5.4.25, 3.6.1.-, 3.6.1.19, 3.6.1.23, 3.6.1.55, 3.6.1.56
   H2O + dGTP(3-) <=> H(+) + diphosphate(3-) + dGMP(2-)  (intracellular)
   Genes: BCN_4393
   KEGG R01855

9. 5-phosphoribosylamine:diphosphate phospho-alpha-D-ribosyltransferase (glutamate-amidating) (MNXR55597_i), EC 2.4.2.14
   H2O + L-glutamine zwitterion + 5-phosphoribosyl diphosphate <=> diphosphate(3-) + 5-phosphonato-D-ribosylaminium(1-) + L-glutamate  (intracellular)
   Genes: BCN_0291 or MetaCyc_GJ71_357_MONOMER
   KEGG R01072

10. Xanthosine-5'-phosphate:L-glutamine amido-ligase (AMP-forming) (MNXR32727_i), EC 6.3.4.1, 6.3.5.2
   H2O + 5'-xanthylate(2-) + ATP + L-glutamine zwitterion <=> 2 H(+) + diphosphate(3-) + GMP(3-) + AMP + L-glutamate  (intracellular)
   Genes: BCN_0262 or MetaCyc_GJ71_314_MONOMER
   KEGG R01231

11. 5'-Phosphoribosylformylglycinamide:L-glutamine amido-ligase (ADP-forming) (MNXR55855_i), EC 6.3.5.3
   H2O + ATP + L-glutamine zwitterion + N(2)-formyl-N(1)-(5-phospho-D-ribosyl)glycinamide(2-) <=> H(+) + 2-(Formamido)-N1-(5-prime-phosphoribosyl)acetamidine + ADP + L-glutamate + phosphate  (intracellular)
   Genes: BCN_0288 or BCN_0289 or BCN_0290 or MetaCyc_GJ71_354_MONOMER or MetaCyc_GJ71_355_MONOMER or MetaCyc_GJ71_356_MONOMER
   KEGG R04463

12. 2-(Formamido)-N1-(5-phosphoribosyl)acetamidine cyclo-ligase (ADP-forming) (MNXR55853_i), EC 6.3.3.1
   H(+) + ATP + 2-(Formamido)-N1-(5-prime-phosphoribosyl)acetamidine <=> H(+) + 5-amino-1-(5-phosphonato-D-ribosyl)imidazol-3-ium + ADP + phosphate  (intracellular)
   Genes: BCN_0292 or MetaCyc_GJ71_358_MONOMER
   KEGG R04208

13. 5-amino-1-(5-phospho-D-ribosyl)imidazole:carbon-dioxide ligase (ADP-forming) (MNXR590_i), EC 6.3.4.18
   2 H(+) + 5-carboxylatoamino-1-(5-O-phosphonato-D-ribosyl)imidazole(3-) + ADP + phosphate <=> ATP + 5-amino-1-(5-phosphonato-D-ribosyl)imidazol-3-ium + bicarbonate  (intracellular)
   Genes: BCN_0285 or MetaCyc_GJ71_351_MONOMER
   KEGG R07404

14. 1-(5-phospho-D-ribosyl)-5-amino-4-imidazolecarboxylate carboxy-lyase (MNXR592_i), EC 4.1.1.21
   2 H(+) + 5-amino-1-(5-phosphonato-D-ribosyl)imidazole-4-carboxylate <=> CO(2) + 5-amino-1-(5-phosphonato-D-ribosyl)imidazol-3-ium  (intracellular)
   Genes: MetaCyc_GJ71_350_MONOMER or MetaCyc_GJ71_351_MONOMER
   KEGG R04209

15. R04732 (MNXR56368_i), EC 4.1.1.-
   H(+) + CO(2) + 4-aminoimidazole <=> H(+) + 5-Amino-4-imidazole carboxylate  (intracellular)
   KEGG R04732

16. R04857 (MNXR56136_i), EC 3.5.3.-
   H(+) + H(+) + H2O + 4-ureido-5-imidazole carboxylate <=> CO(2) + NH4(+) + 5-Amino-4-imidazole carboxylate  (intracellular)
   KEGG R04857

17. ATP:carbamate phosphotransferase (MNXR1064_i), EC 2.7.2.2
   2 H(+) + carbamoyl phosphate(2-) + ADP <=> CO(2) + NH4(+) + ATP  (intracellular)
   KEGG R00150

18. Adenine aminohydrolase (MNXR473_i), EC 3.5.4.2
   H(+) + adenine + H2O <=> NH4(+) + hypoxanthine  (intracellular)
   Genes: BCN_2867 or MetaCyc_GJ71_2974_MONOMER
   KEGG R01244

19. Deoxyinosine:orthophosphate ribosyltransferase (MNXR4527_i), EC 2.4.2.1, 2.4.2.4
   hypoxanthine + 2-deoxy-alpha-D-ribose 1-phosphate(2-) <=> phosphate + 2'-deoxyinosine  (intracellular)
   Genes: BCN_1442 or BCN_4002
   KEGG R02748

20. Deoxyadenosine aminohydrolase (MNXR1403_i), EC 3.5.4.17, 3.5.4.4
   H(+) + H2O + 2'-deoxyadenosine <=> NH4(+) + 2'-deoxyinosine  (intracellular)
   KEGG R02556

21. inosine-5'-phosphate:NADP+ oxidoreductase (aminating) (MNXR2787_i), EC 1.6.6.8, 1.7.1.7
   2 H(+) + GMP(3-) + NADPH <=> IMP(2-) + NH4(+) + NADP(+)  (intracellular)
   Genes: BCN_5383 or MetaCyc_GJ71_5518_MONOMER
   KEGG R01134

22. IMP:L-aspartate ligase (GDP-forming) (MNXR54990_i), EC 6.3.4.4
   H(+) + IMP(2-) + L-aspartate(1-) + GTP <=> 2 H(+) + GDP(2-) + N(6)-(1,2-dicarboxylatoethyl)-AMP(4-) + phosphate  (intracellular)
   Genes: BCN_5394 or MetaCyc_GJ71_5533_MONOMER
   KEGG R01135

23. N6-(1,2-dicarboxyethyl)AMP AMP-lyase (fumarate-forming) (MNXR514_i), EC 4.3.2.2
   AMP + fumarate(2-) <=> N(6)-(1,2-dicarboxylatoethyl)-AMP(4-)  (intracellular)
   Genes: BCN_0286 or MetaCyc_GJ71_352_MONOMER
   KEGG R01083

24. ATP:GMP phosphotransferase (MNXR55568_i), EC 2.7.4.8
   H(+) + GMP(3-) + ATP <=> GDP(2-) + ADP  (intracellular)
   Genes: BCN_3700 or MetaCyc_GJ71_3807_MONOMER
   KEGG R00332

25. polyribonucleotide:phosphate guanylyltransferase (MNXR59154_i), EC 2.7.7.8
   A 3'-phosphopolynucleotide + phosphate <=> GDP(2-) + A 3'-phosphopolynucleotide  (intracellular)
   Genes: BCN_3635
   KEGG R00439

26. polyribonucleotide:phosphate adenylyltransferase (MNXR59152_i), EC 2.7.7.8
   A 3'-phosphopolynucleotide + phosphate <=> A 3'-phosphopolynucleotide + ADP  (intracellular)
   Genes: BCN_3635
   KEGG R00437

27. ATP:polynucleotide adenylyltransferase (MNXR59150_i), EC 2.7.7.19, 2.7.7.48, 2.7.7.6
   ATP + A 3'-phosphopolynucleotide <=> diphosphate(3-) + A 3'-phosphopolynucleotide  (intracellular)
   Genes: BCN_0102 or BCN_0103 or BCN_0137 or BCN_3699 or BCN_5269
   KEGG R00435

28. GTP:RNA guanylyltransferase (DNA-directed) (MNXR59156_i), EC 2.7.7.48, 2.7.7.6
   A 3'-phosphopolynucleotide + GTP <=> diphosphate(3-) + A 3'-phosphopolynucleotide  (intracellular)
   Genes: BCN_0102 or BCN_0103 or BCN_0137 or BCN_3699 or BCN_5269
   KEGG R00441

29. Deoxyadenosine 5'-triphosphate:DNA deoxynucleotidyltransferase (DNA-directed) (MNXR14582_i), EC 2.7.7.7
   diphosphate(3-) + DNA <=> dATP + DNA  (intracellular)
   Genes: BCN_0002 or BCN_0020 or BCN_0028 or BCN_2561 or BCN_3421 or BCN_3646 or BCN_4236 or BCN_4487 or BCN_4506 or BCN_P062
   KEGG R00375

30. 2'-Deoxyadenosine 5'-triphosphate:oxydized-thioredoxin 2'-oxidoreductase (MNXR4645_i), EC 1.17.4.2
   thioredoxin + ATP <=> thioredoxin disulfide + H2O + dATP  (intracellular)
   Genes: BCN_3413
   KEGG R02014

31. ATP:dADP phosphotransferase (MNXR55765_i), EC 2.7.4.6
   ATP + dADP <=> dATP + ADP  (intracellular)
   Genes: BCN_1495 or BCN_3153 or BCN_4500 or MetaCyc_GJ71_1603_MONOMER
   KEGG R01137

32. dATP:pyruvate 2-O-phosphotransferase (MNXR59224_i), EC 2.7.1.40
   pyruvate + dATP <=> H(+) + dADP + phosphoenolpyruvate  (intracellular)
   Genes: BCN_3153 or BCN_4500 or BCN_1495
   KEGG R01138

33. 2'-Deoxyadenosine 5'-diphosphate:oxidized-thioredoxin 2'-oxidoreductase (MNXR55886_i), EC 1.17.4.1
   thioredoxin + ADP <=> thioredoxin disulfide + H2O + dADP  (intracellular)
   Genes: BCN_1327 or BCN_1328 or BCN_1329 or MetaCyc_GJ71_1437_MONOMER or MetaCyc_GJ71_1438_MONOMER
   KEGG R02017

34. ATP:dAMP phosphotransferase (MNXR55198_i), EC 2.7.4.11, 2.7.4.3
   dADP + ADP <=> ATP + dAMP  (intracellular)
   Genes: BCN_0131
   KEGG R01547

35. 2'-Deoxyadenosine 5'-monophosphate phosphohydrolase (MNXR3879_i), EC 3.1.3.5
   H2O + dAMP <=> 2'-deoxyadenosine + phosphate  (intracellular)
   Genes: BCN_2983 or BCN_4016 or BCN_0015
   KEGG R02088

36. ATP:deoxyadenosine 5'-phosphotransferase (MNXR1405_i), EC 2.7.1.74, 2.7.1.76
   H(+) + dAMP + ADP <=> ATP + 2'-deoxyadenosine  (intracellular)
   Genes: BCN_0015 or BCN_2983 or BCN_4016
   KEGG R02089

37. Deoxyadenosine:orthophosphate ribosyltransferase (MNXR4523_i), EC 2.4.2.1, 2.4.2.4
   adenine + 2-deoxy-alpha-D-ribose 1-phosphate(2-) <=> 2'-deoxyadenosine + phosphate  (intracellular)
   Genes: BCN_1442 or BCN_4002 or MetaCyc_GJ71_1550_MONOMER or MetaCyc_GJ71_4109_MONOMER
   KEGG R02557

38. 2'-Deoxyguanosine 5'-triphosphate:oxydized-thioredoxin 2'-oxidoreductase (MNXR4647_i), EC 1.17.4.2
   thioredoxin + GTP <=> thioredoxin disulfide + H2O + dGTP(3-)  (intracellular)
   Genes: BCN_3413
   KEGG R02020

39. ATP:dGDP phosphotransferase (MNXR55762_i), EC 2.7.4.6
   H(+) + ATP + dGDP <=> dGTP(3-) + ADP  (intracellular)
   Genes: BCN_1495 or BCN_3153 or BCN_4500 or MetaCyc_GJ71_1603_MONOMER
   KEGG R01857

40. Deoxyguanosine 5'-triphosphate:DNA deoxynucleotidyltransferase (DNA-directed) (MNXR14583_i), EC 2.7.7.7
   diphosphate(3-) + DNA <=> dGTP(3-) + DNA  (intracellular)
   Genes: BCN_0002 or BCN_0020 or BCN_0028 or BCN_2561 or BCN_3421 or BCN_3646 or BCN_4236 or BCN_4487 or BCN_4506 or BCN_P062
   KEGG R00376

41. dGTP:pyruvate 2-O-phosphotransferase (MNXR59293_i), EC 2.7.1.40
   pyruvate + dGTP(3-) <=> H(+) + dGDP + phosphoenolpyruvate  (intracellular)
   Genes: BCN_3153 or BCN_4500 or BCN_1495
   KEGG R01858

42. AMP:diphosphate phospho-D-ribosyltransferase (MNXR54984_i), EC 2.4.2.7, 2.4.2.8
   adenine + 5-phosphoribosyl diphosphate <=> diphosphate(3-) + AMP  (intracellular)
   Genes: BCN_4318 or MetaCyc_GJ71_4426_MONOMER
   KEGG R00190

43. Xanthosine-5'-phosphate:ammonia ligase (AMP-forming) (MNXR2788_i), EC 6.3.4.1, 6.3.5.2
   2 H(+) + diphosphate(3-) + GMP(3-) + AMP <=> NH4(+) + 5'-xanthylate(2-) + ATP  (intracellular)
   Genes: BCN_0262 or MetaCyc_GJ71_314_MONOMER
   KEGG R01230

44. Guanine aminohydrolase (MNXR2844_i), EC 3.5.4.3
   H(+) + H2O + guanine <=> NH4(+) + 9H-xanthine  (intracellular)
   Genes: MetaCyc_GJ71_1901_MONOMER
   KEGG R01676

45. Adenosine aminohydrolase (MNXR466_i), EC 3.5.4.4
   H(+) + H2O + adenosine <=> NH4(+) + inosine  (intracellular)
   KEGG R01560

46. Inosine 5'-monophosphate phosphohydrolase (MNXR3873_i), EC 3.1.3.1, 3.1.3.31, 3.1.3.5
   inosine + phosphate <=> IMP(2-) + H2O  (intracellular)
   Genes: BCN_2983 or BCN_4016 or MetaCyc_GJ71_3090_MONOMER or MetaCyc_GJ71_4123_MONOMER or MetaCyc_GJ71_5006_MONOMER
   KEGG R01126

47. IMP:NAD+ oxidoreductase (MNXR3100_i), EC 1.1.1.205
   H(+) + NADH(2-) + 5'-xanthylate(2-) <=> IMP(2-) + H2O + NAD(+)  (intracellular)
   Genes: BCN_0009 or MetaCyc_GJ71_13_MONOMER
   KEGG R01130

48. IMP:diphosphate phospho-D-ribosyltransferase (MNXR55640_i), EC 2.4.2.8
   hypoxanthine + 5-phosphoribosyl diphosphate <=> diphosphate(3-) + IMP(2-)  (intracellular)
   Genes: BCN_0061 or BCN_4734 or MetaCyc_GJ71_73_MONOMER or MetaCyc_GJ71_1658_MONOMER or MetaCyc_GJ71_4843_MONOMER
   KEGG R01132

49. Inosine 5'-triphosphate pyrophosphohydrolase (MNXR3904_i), EC 3.6.1.-, 3.6.1.19, 3.6.1.8
   H2O + ITP(3-) <=> H(+) + diphosphate(3-) + IMP(2-)  (intracellular)
   Genes: BCN_4393
   KEGG R00720

50. IMP 1,2-hydrolase (decyclizing) (MNXR3099_i), EC 2.1.2.3, 3.5.4.10
   IMP(2-) + H2O <=> 5-formamido-1-(5-phospho-D-ribosyl)imidazole-4-carboxamide(2-)  (intracellular)
   Genes: BCN_0294 or MetaCyc_GJ71_360_MONOMER
   KEGG R01127

51. 10-Formyltetrahydrofolate:5'-phosphoribosyl-5-amino-4-imidazolecarboxamide formyltransferase (MNXR588_i), EC 2.1.2.3
   10-formyltetrahydrofolate(2-) + 5-amino-1-(5-phospho-D-ribosyl)imidazole-4-carboxamide(2-) <=> 5-formamido-1-(5-phospho-D-ribosyl)imidazole-4-carboxamide(2-) + (6S)-5,6,7,8-tetrahydrofolate  (intracellular)
   Genes: BCN_0294 or BCN_0293 or BCN_2016 or MetaCyc_GJ71_360_MONOMER
   KEGG R04560

52. 5-formaminoimidazole-4-carboxamide-1-beta-D-ribofuranosyl 5'-monophosphate synthetase (MNXR589_i), EC 6.3.4.-
   ATP + 5-amino-1-(5-phospho-D-ribosyl)imidazole-4-carboxamide(2-) + formate <=> 5-formamido-1-(5-phospho-D-ribosyl)imidazole-4-carboxamide(2-) + ADP + phosphate  (intracellular)
   Genes: BCN_0294
   KEGG R06975

53. 10-Formyltetrahydrofolate:5'-phosphoribosylglycinamide formyltransferase (MNXR2551_i), EC 2.1.2.2
   H(+) + N(2)-formyl-N(1)-(5-phospho-D-ribosyl)glycinamide(2-) + (6S)-5,6,7,8-tetrahydrofolate <=> 10-formyltetrahydrofolate(2-) + N(1)-(5-phospho-D-ribosyl)glycinamide(1-)  (intracellular)
   Genes: BCN_0293 or BCN_0294 or BCN_2016 or MetaCyc_GJ71_359_MONOMER
   KEGG R04325

54. 5-Phospho-D-ribosylamine:glycine ligase (ADP-forming) (MNXR4421_i), EC 6.3.4.13
   H(+) + N(1)-(5-phospho-D-ribosyl)glycinamide(1-) + ADP + phosphate <=> glycine + ATP + 5-phosphonato-D-ribosylaminium(1-)  (intracellular)
   Genes: BCN_0296 or MetaCyc_GJ71_362_MONOMER
   KEGG R04144

55. 5-Formiminotetrahydrofolate:glycine N-formiminotransferase (MNXR6198_i), EC 2.1.2.4
   glycine + 5-formimidoyltetrahydrofolate(2-) <=> N-formimidoylglycine zwitterion + (6S)-5,6,7,8-tetrahydrofolate  (intracellular)
   Genes: MetaCyc_GJ71_4950_MONOMER
   KEGG R02729

56. 5'-Inosinate phosphoribohydrolase (MNXR56494_i), EC 3.2.2.12
   hypoxanthine + D-ribose 5-phosphate <=> IMP(2-) + H2O  (intracellular)
   Genes: BCN_0061 or BCN_4734
   KEGG R01128

57. XMP:pyrophosphate phosphoribosyltransferase (MNXR56050_i), EC 2.4.2.22, 2.4.2.8
   9H-xanthine + 5-phosphoribosyl diphosphate <=> diphosphate(3-) + 5'-xanthylate(2-)  (intracellular)
   Genes: BCN_0061 or BCN_4734 or BCN_1550 or MetaCyc_GJ71_1658_MONOMER
   KEGG R02142

58. GMP:diphosphate 5-phospho-alpha-D-ribosyltransferase (MNXR55611_i), EC 2.4.2.22, 2.4.2.7, 2.4.2.8
   guanine + 5-phosphoribosyl diphosphate <=> diphosphate(3-) + GMP(3-)  (intracellular)
   Genes: BCN_0061 or BCN_4734 or BCN_1550 or BCN_4318 or MetaCyc_GJ71_73_MONOMER or MetaCyc_GJ71_1658_MONOMER or MetaCyc_GJ71_4843_MONOMER
   KEGG R01229

59. Guanosine 5'-monophosphate phosphohydrolase (MNXR3882_i), EC 3.1.3.1, 3.1.3.2, 3.1.3.25, 3.1.3.31, 3.1.3.5, 3.1.3.6, 3.6.1.11
   guanosine + phosphate <=> GMP(3-) + H2O  (intracellular)
   Genes: BCN_2983 or BCN_4016 or MetaCyc_GJ71_3090_MONOMER or MetaCyc_GJ71_4123_MONOMER or MetaCyc_GJ71_5006_MONOMER
   KEGG R01227

60. GTP diphosphohydrolase (diphosphate-forming) (MNXR3897_i), EC 3.5.4.25, 3.6.1.19, 3.6.1.55, 3.6.1.8, 3.6.1.9
   H2O + GTP <=> H(+) + diphosphate(3-) + GMP(3-)  (intracellular)
   Genes: BCN_4393
   KEGG R00426

61. ATP:sulfate adenylyltransferase (MNXR4764_i), EC 2.7.7.4
   H(+) + ATP + sulfate <=> diphosphate(3-) + adenosine 5'-phosphosulfate  (intracellular)
   Genes: BCN_1400 or MetaCyc_GJ71_1508_MONOMER
   KEGG R00529

62. ATP:adenylylsulfate 3'-phosphotransferase (MNXR513_i), EC 2.7.1.25
   H(+) + 3'-phosphoadenosine-5'-phosphosulfate + ADP <=> adenosine 5'-phosphosulfate + ATP  (intracellular)
   Genes: BCN_1401 or MetaCyc_GJ71_1509_MONOMER
   KEGG R00509

63. XTP pyrophosphohydrolase (MNXR3896_i), EC 3.6.1.-, 3.6.1.19
   H(+) + diphosphate(3-) + 5'-xanthylate(2-) <=> XTP(3-) + H2O  (intracellular)
   Genes: BCN_4393
   KEGG R02720

64. 2'-Deoxyinosine-5'-triphosphate pyrophosphohydrolase (MNXR55792_i), EC 3.6.1.-, 3.6.1.19
   dITP + H2O <=> H(+) + diphosphate(3-) + dIMP  (intracellular)
   Genes: BCN_4393
   KEGG R03531

65. 1-(5'-Phosphoribosyl)-5-amino-4-imidazolecarboxamide:pyrophosphate phosphoribosyltransferase (MNXR54985_i), EC 2.4.2.7
   5-phosphoribosyl diphosphate + 5-amino-4-imidazolecarboxyamide <=> diphosphate(3-) + 5-amino-1-(5-phospho-D-ribosyl)imidazole-4-carboxamide(2-)  (intracellular)
   Genes: BCN_4318
   KEGG R04378

66. 1-(5'-Phosphoribosyl)-5-amino-4-(N-succinocarboxamide)-imidazole AMP-lyase (MNXR515_i), EC 4.3.2.2
   (2S)-2-[5-amino-1-(5-O-phosphonato-beta-D-ribosyl)imidazole-4-carboxamido]succinate <=> 5-amino-1-(5-phospho-D-ribosyl)imidazole-4-carboxamide(2-) + fumarate(2-)  (intracellular)
   Genes: BCN_0286 or MetaCyc_GJ71_352_MONOMER
   KEGG R04559

67. guanosine-3',5'-bis(diphosphate) 3'-diphosphohydrolase (MNXR55843_i), EC 3.1.7.2
   H(+) + guanosine 3',5'-bis(diphosphate) + H2O <=> diphosphate(3-) + GDP(2-)  (intracellular)
   Genes: MetaCyc_GJ71_4425_MONOMER
   KEGG R00336

68. ATP:GDP phosphotransferase (MNXR55757_i), EC 2.7.4.6, 2.7.4.8
   H(+) + GTP + ADP <=> ATP + GDP(2-)  (intracellular)
   Genes: BCN_1495 or BCN_3153 or BCN_4500 or MetaCyc_GJ71_1603_MONOMER
   KEGG R00330

69. GTP phosphohydrolase (MNXR55786_i), EC 3.6.1.15, 3.6.1.3, 3.6.1.5, 3.6.5.-, 3.6.5.1, 3.6.5.2, 3.6.5.3, 3.6.5.4, 3.6.5.5, 3.6.5.6, 3.6.5.n1
   H(+) + H2O + GTP <=> H(+) + GDP(2-) + phosphate  (intracellular)
   Genes: MetaCyc_GJ71_4523_MONOMER or MetaCyc_GJ71_1591_MONOMER or MetaCyc_GJ71_3774_MONOMER or MetaCyc_GJ71_4356_MONOMER
   KEGG R00335

70. Xanthosine 5'-phosphate phosphohydrolase (MNXR3872_i), EC 3.1.3.5
   H2O + 5'-xanthylate(2-) <=> xanthosine + phosphate  (intracellular)
   Genes: BCN_2983 or BCN_4016 or MetaCyc_GJ71_3090_MONOMER or MetaCyc_GJ71_4123_MONOMER or MetaCyc_GJ71_5006_MONOMER
   KEGG R02719

71. Xanthosine:orthophosphate ribosyltransferase (MNXR4528_i), EC 2.4.2.-, 2.4.2.1
   9H-xanthine + alpha-D-ribose 1-phosphate(2-) <=> xanthosine + phosphate  (intracellular)
   Genes: BCN_1442 or BCN_4002 or MetaCyc_GJ71_1550_MONOMER or MetaCyc_GJ71_4109_MONOMER
   KEGG R02297

72. inosine:phosphate alpha-D-ribosyltransferase (MNXR4526_i), EC 2.4.2.1, 2.4.2.15, 2.4.2.44
   hypoxanthine + alpha-D-ribose 1-phosphate(2-) <=> inosine + phosphate  (intracellular)
   Genes: BCN_1442 or BCN_4002
   KEGG R01863

73. R02141 (MNXR56288_i), EC 3.5.2.-
   H(+) + 4-ureido-5-imidazole carboxylate <=> 9H-xanthine + H2O  (intracellular)
   KEGG R02141

74. ATP:D-ribose-5-phosphate diphosphotransferase (MNXR55861_i), EC 2.7.6.1
   H(+) + AMP + 5-phosphoribosyl diphosphate <=> ATP + D-ribose 5-phosphate  (intracellular)
   Genes: BCN_0047 or MetaCyc_GJ71_57_MONOMER
   KEGG R01049

75. D-Ribose 1,5-phosphomutase (MNXR55844_i), EC 5.4.2.2, 5.4.2.7
   alpha-D-ribose 1-phosphate(2-) <=> D-ribose 5-phosphate  (intracellular)
   Genes: BCN_4003 or BCN_4817 or MetaCyc_GJ71_4110_MONOMER
   KEGG R01057

76. ADP-ribose ribophosphohydrolase (MNXR54983_i), EC 3.6.1.-, 3.6.1.13, 3.6.1.21, 3.6.1.53
   H2O + ADP-D-ribose <=> 2 H(+) + AMP + D-ribose 5-phosphate  (intracellular)
   Genes: BCN_4010
   KEGG R01054

77. 1-(5-Phosphoribosyl)-5-amino-4-carboxyimidazole:L-aspartate ligase (ADP-forming) (MNXR4425_i), EC 6.3.2.6
   H(+) + (2S)-2-[5-amino-1-(5-O-phosphonato-beta-D-ribosyl)imidazole-4-carboxamido]succinate + ADP + phosphate <=> ATP + L-aspartate(1-) + 5-amino-1-(5-phosphonato-D-ribosyl)imidazole-4-carboxylate  (intracellular)
   Genes: BCN_0287 or MetaCyc_GJ71_353_MONOMER
   KEGG R04591

78. 5-carboxyamino-1-(5-phospho-D-ribosyl)imidazole carboxymutase (MNXR591_i), EC 5.4.99.18
   5-amino-1-(5-phosphonato-D-ribosyl)imidazole-4-carboxylate <=> 5-carboxylatoamino-1-(5-O-phosphonato-D-ribosyl)imidazole(3-)  (intracellular)
   Genes: BCN_0284 or MetaCyc_GJ71_350_MONOMER
   KEGG R07405

79. ATP:ADP phosphatransferase (MNXR883_i), EC 2.4.2.12, 2.7.4.6, 3.6.4.10
   ATP + ADP <=> ATP + ADP  (intracellular)
   Genes: BCN_1495 or BCN_3153 or BCN_4500
   KEGG R00124

80. ATP:AMP phosphotransferase (MNXR479_i), EC 2.7.4.3
   AMP + ATP <=> 2 ADP  (intracellular)
   Genes: BCN_0131 or MetaCyc_GJ71_156_MONOMER
   KEGG R00127

81. ATP:IDP phosphotransferase (MNXR55766_i), EC 2.7.4.6
   H(+) + ATP + IDP <=> ITP(3-) + ADP  (intracellular)
   Genes: BCN_1495
   KEGG R00722

82. guanosine 3'-diphosphate 5'-triphosphate 5'-phosphohydrolase (MNXR55609_i), EC 3.6.1.11, 3.6.1.40
   2 H(+) + guanosine 3',5'-bis(diphosphate) + phosphate <=> H(+) + guanosine 3'-diphosphate 5'-triphosphate + H2O  (intracellular)
   Genes: BCN_3897
   KEGG R03409

83. ATP:GTP 3'-diphosphotransferase (MNXR55610_i), EC 2.7.6.5
   H(+) + AMP + guanosine 3'-diphosphate 5'-triphosphate <=> ATP + GTP  (intracellular)
   Genes: BCN_1178 or BCN_4317 or MetaCyc_GJ71_4425_MONOMER
   KEGG R00429

84. 2',3'-Cyclic GMP 3'-nucleotidohydrolase (MNXR37_i), EC 3.1.4.16
   H2O + 2',3'-cyclic GMP <=> H(+) + 3'-GMP  (intracellular)
   Genes: BCN_3529 or BCN_4039
   KEGG R05135

85. 2',3'-Cyclic AMP 3'-nucleotidohydrolase (MNXR36_i), EC 3.1.4.16
   H2O + 2',3'-cyclic AMP <=> H(+) + 3'-AMP  (intracellular)
   Genes: BCN_3529 or BCN_4039
   KEGG R03537

86. ATP:dIDP phosphotransferase (MNXR55758_i), EC 2.7.4.6
   dIDP + ATP <=> dITP + ADP  (intracellular)
   Genes: BCN_1495
   KEGG R03530

87. ATP:adenosine 5'-phosphotransferase (MNXR486_i), EC 2.7.1.20, 2.7.1.74
   H(+) + AMP + ADP <=> adenosine + ATP  (intracellular)
   Genes: BCN_0015 or BCN_2983 or BCN_4016
   KEGG R00185

88. Adenosine 5'-monophosphate phosphohydrolase (MNXR3880_i), EC 3.1.3.1, 3.1.3.2, 3.1.3.31, 3.1.3.5, 3.1.3.6, 3.6.1.11, 3.6.1.5, 3.6.1.9
   adenosine + phosphate <=> AMP + H2O  (intracellular)
   Genes: BCN_2983 or BCN_4016 or BCN_0015 or MetaCyc_GJ71_3090_MONOMER or MetaCyc_GJ71_4123_MONOMER or MetaCyc_GJ71_5006_MONOMER
   KEGG R00183

89. Adenosine:phosphate alpha-D-ribosyltransferase (MNXR4522_i), EC 2.4.2.1, 2.4.2.28
   adenosine + phosphate <=> adenine + alpha-D-ribose 1-phosphate(2-)  (intracellular)
   Genes: BCN_1442 or BCN_4002 or MetaCyc_GJ71_1550_MONOMER or MetaCyc_GJ71_4109_MONOMER
   KEGG R01561

90. Adenosine ribohydrolase (MNXR56080_i), EC 3.2.2.1, 3.2.2.7, 3.2.2.8
   H2O + adenosine <=> adenine + beta-D-ribose  (intracellular)
   Genes: BCN_1442 or BCN_4002
   KEGG R01245

91. guanosine:phosphate alpha-D-ribosyltransferase (MNXR4524_i), EC 2.4.2.1, 2.4.2.15
   guanine + alpha-D-ribose 1-phosphate(2-) <=> guanosine + phosphate  (intracellular)
   Genes: BCN_1442 or BCN_4002
   KEGG R02147